Lysine degradation - Methylobacterium sp. AMS5
KEGG pathway meta00310
Organism: Methylobacterium sp. AMS5 (Prokaryotes > Bacteria > Alphaproteobacteria > Methylobacterium)
Genes are placed on KEGG's reference pathway by orthology. The organism may not use every step.
Class: Metabolism > Amino acid metabolism

[Reactions]
* 5-Oxopentanoate <=> Glutarate. 5-Oxopentanoate + NAD+ + H2O <=> Glutarate + NADH + H+ (R02401, EC 1.2.1.20). Catalysed by succinate-semialdehyde dehydrogenase / glutarate-semialdehyde dehydrogenase: Y590_21010.
* Crotonoyl-CoA => (S)-3-Hydroxybutanoyl-CoA. (S)-3-Hydroxybutanoyl-CoA <=> Crotonoyl-CoA + H2O (R03026, EC 4.2.1.17). Catalysed by 3-hydroxyacyl-CoA dehydrogenase / enoyl-CoA hydratase / 3-hydroxybutyryl-CoA epimerase: Y590_15830, Y590_22170.
* (S)-3-Hydroxybutanoyl-CoA <=> Acetoacetyl-CoA. (S)-3-Hydroxybutanoyl-CoA + NAD+ <=> Acetoacetyl-CoA + NADH + H+ (R01975, EC 1.1.1.35). Catalysed by 3-hydroxyacyl-CoA dehydrogenase / enoyl-CoA hydratase / 3-hydroxybutyryl-CoA epimerase: Y590_15830, Y590_22170.
* Acetoacetyl-CoA => Acetyl-CoA. 2 Acetyl-CoA <=> CoA + Acetoacetyl-CoA (R00238, EC 2.3.1.9). Catalysed by acetyl-CoA C-acetyltransferase: Y590_15845, Y590_17035, Y590_22175, Y590_22215.
* [Dihydrolipoyllysine-residue succinyltransferase] S-glutaryldihydrolipoyllysine => Glutaryl-CoA. Glutaryl-CoA + Enzyme N6-(dihydrolipoyl)lysine <=> CoA + [Dihydrolipoyllysine-residue succinyltransferase] S-glutaryldihydrolipoyllysine (R02571, EC 2.3.1.61). Catalysed by 2-oxoglutarate dehydrogenase E2 component (dihydrolipoamide succinyltransferase): Y590_07755.
* Enzyme N6-(dihydrolipoyl)lysine => Enzyme N6-(lipoyl)lysine. Enzyme N6-(dihydrolipoyl)lysine + NAD+ <=> Enzyme N6-(lipoyl)lysine + NADH + H+ (R07618, EC 1.8.1.4). Catalysed by dihydrolipoyl dehydrogenase: Y590_07765, Y590_13460, Y590_20340.
* L-Lysine <=> (3S)-3,6-Diaminohexanoate (R00461, EC 5.4.3.2). Catalysed by lysine 2,3-aminomutase: Y590_14570.
* D-Lysine <=> 6-Amino-2-oxohexanoate. D-Lysine + 2-Oxo acid <=> 6-Amino-2-oxohexanoate + D-Amino acid (R02851, EC 2.6.1.21). Catalysed by D-alanine transaminase: Y590_03985.
